Purine catabolism in Cutibacterium acnes ATCC 11828
Subsystem of AGORA2 Cutibacterium acnes ATCC 11828, a genome-scale metabolic model of Cutibacterium acnes ATCC 11828, version 2.01. It holds 13 reactions and 15 genes.

reaction | equation | compartment | EC | gene rule | PMID
5aizc decarboxylase | 5-amino-1-(5-phospho-D-ribosyl)imidazole-4-carboxylate + H+ -> 5-amino-1-(5-phospho-D-ribosyl)imidazole + CO2 | cytosol | 4.1.1.21 | (TIIST44_RS01340 and TIIST44_RS01335) or TIIST44_RS01340 or TIIST44_RS01335 | -
5-Hydroxyisourate amidohydrolase | 5-Hydroxyisourate + H2O <-> 5-Hydroxy-2-oxo-4-ureido-2,5-dihydro-1H-imidazole-5-carboxylate + H+ | cytosol | - | WP_002513720.1 or TIIST44_RS09535 | -
Adenosine Deaminase | Adenosine + H2O + H+ -> Inosine + Ammonium | cytosol | 3.5.4.4 | TIIST44_RS04165 or WP_002514987.1 | -
Purine-Nucleoside Phosphorylase (Inosine) | Inosine + phosphate <-> Hypoxanthine + alpha-D-Ribose 1-phosphate | cytosol | 2.4.2.1, 2.4.2.15 | TIIST44_RS01430 or WP_002514723.1 | -
Purine-Nucleoside Phosphorylase (Deoxyinosine) | Deoxyinosine + phosphate <-> 2-Deoxy-D-ribose 1-phosphate + Hypoxanthine | cytosol | 2.4.2.1, 2.4.2.4 | TIIST44_RS01430 or WP_002514723.1 | -
Purine-Nucleoside Phosphorylase (Deoxyadenosine) | 2-deoxyadenosine + phosphate <-> 2-Deoxy-D-ribose 1-phosphate + Adenine | cytosol | 2.4.2.1 | TIIST44_RS01430 or WP_002514723.1 | -
Purine-Nucleoside Phosphorylase (Deoxyguanosine) | Deoxyguanosine + phosphate <-> 2-Deoxy-D-ribose 1-phosphate + Guanine | cytosol | 2.4.2.1, 2.4.2.4 | TIIST44_RS01430 or WP_002514723.1 | -
Guanine Deaminase | Guanine + H2O + H+ -> Ammonium + Xanthine | cytosol | 3.5.4.3 | TIIST44_RS04165 or WP_002514987.1 | -
Xanthine phosphoribosyltransferase, reversible | Diphosphate + Xanthosine 5-phosphate <-> 5-Phospho-alpha-D-ribose 1-diphosphate + Xanthine | cytosol | 2.4.2.22, 2.4.2.8 | TIIST44_RS05945 or TIIST44_RS11235 | -
Purine-Nucleoside Phosphorylase (Guanosine) | Guanosine + phosphate <-> Guanine + alpha-D-Ribose 1-phosphate | cytosol | 2.4.2.1, 2.4.2.15 | TIIST44_RS01430 or WP_002514723.1 | -
Purine nucleoside:orthophosphate ribosyltransferase | Nebularine + phosphate <-> Purine + alpha-D-Ribose 1-phosphate | cytosol | - | WP_002514723.1 | -
adenosine hydrolase | Adenosine + H2O -> Adenine + D-ribose | cytosol | 3.2.2.8 | TIIST44_RS03080 | -
5-Nucleotidase (IMP) | H2O + IMP -> Inosine + phosphate | cytosol | 3.1.3.5, 3.1.3.99 | TIIST44_RS03180 or TIIST44_RS03175 or TIIST44_RS00530 or TIIST44_RS03185 | -

Genes: TIIST44_RS01340, TIIST44_RS01335, WP_002513720.1, TIIST44_RS09535, TIIST44_RS04165, WP_002514987.1, TIIST44_RS03080, TIIST44_RS03180, TIIST44_RS03175, TIIST44_RS00530, TIIST44_RS03185, WP_002514723.1, TIIST44_RS01430, TIIST44_RS05945, TIIST44_RS11235